One subsystem of Model Exported from COBRA Toolbox (cnapy-org/CNApy-projects), a genome-scale metabolic model of Escherichia coli str. K-12 substr. MG1655: 19 reactions and 20 genes.
The model file names no subsystems; reactions are grouped by the subsystem or pathway that their identifiers have in BiGG, VMH, KEGG or MetaCyc, so a group may be only a fragment of its pathway.

1. Acetate reversible transport via proton symport (periplasm)
   Acetate [periplasm] + H+ [periplasm] ⇌ Acetate [cytoplasm] + H+ [cytoplasm]
   MetaNetX MNXR95429

2. CO2 transporter via diffusion (periplasm)
   CO2 [periplasm] ⇌ CO2 [cytoplasm]
   Genes: none (spontaneous)
   MetaNetX MNXR96810

3. D-lactate transport via proton symport (periplasm)
   H+ [periplasm] + D-Lactate [periplasm] ⇌ H+ [cytoplasm] + D-Lactate [cytoplasm]
   Genes: lldP [b3603] or glcA [b2975]
   MetaNetX MNXR97838

4. D-alanine transport in via proton symport (periplasm)
   D-Alanine [periplasm] + H+ [periplasm] → D-Alanine [cytoplasm] + H+ [cytoplasm]
   Genes: cycA [b4208]
   Rhea 28903, 28904; MetaNetX MNXR97135

5. Ethanol reversible transport via diffusion (periplasm)
   Ethanol [periplasm] ⇌ Ethanol [cytoplasm]
   Genes: none (spontaneous)
   Rhea 35269, 35267; MetaNetX MNXR97980

6. Formate transport via diffusion (cytoplasm to periplasm)
   Formate [cytoplasm] → Formate [periplasm]
   Genes: focA [b0904] or focB [b2492]
   Rhea 29681, 29680; MetaNetX MNXR99620

7. D-glucose transport via PEP:Pyr PTS (periplasm)
   Phosphoenolpyruvate [cytoplasm] + D-Glucose [periplasm] → D-Glucose 6-phosphate [cytoplasm] + Pyruvate [cytoplasm]
   Genes: (crr [b2417] and malX [b1621] and ptsH [b2415] and ptsI [b2416]) or (crr [b2417] and ptsG [b1101] and ptsH [b2415] and ptsI [b2416]) or (manX [b1817] and manY [b1818] and manZ [b1819] and ptsH [b2415] and ptsI [b2416])
   MetaNetX MNXR100237

8. D-glucose transport in via proton symport (periplasm)
   D-Glucose [periplasm] + H+ [periplasm] → D-Glucose [cytoplasm] + H+ [cytoplasm]
   Genes: galP [b2943]
   MetaNetX MNXR100238

9. H2O transport via diffusion (periplasm)
   H2O [periplasm] ⇌ H2O [cytoplasm]
   Genes: aqpZ [b0875] (can also be spontaneous)
   Rhea 29668, 29669; MetaNetX MNXR98641

10. Glycerol transport via channel (periplasm)
   Glycerol [cytoplasm] ⇌ Glycerol [periplasm]
   Genes: glpF [b3927] (can also be spontaneous)
   Rhea 29676, 29678; MetaNetX MNXR100343

11. Hydrogen transport diffusion (periplasm)
   Hydrogen [periplasm] ⇌ Hydrogen [cytoplasm]
   Genes: none (spontaneous)
   MetaNetX MNXR100495

12. KDO(2)-lipid IV A transport via ABC system (periplasm)
   ATP [cytoplasm] + H2O [cytoplasm] + KDO(2)-lipid IV(A) [cytoplasm] → ADP [cytoplasm] + H+ [cytoplasm] + Phosphate [cytoplasm] + KDO(2)-lipid IV(A) [periplasm]
   Genes: msbA [b0914]
   MetaNetX MNXR100899

13. Methanol reversible transport via diffusion (periplasm)
   Methanol [periplasm] ⇌ Methanol [cytoplasm]
   Genes: none (spontaneous)
   Rhea 34873, 34872; MetaNetX MNXR101464

14. Phosphatidylethanolamine transport via ABC system (n-C16:0, periplasm)
   ATP [cytoplasm] + H2O [cytoplasm] + Phosphatidylethanolamine (dihexadecanoyl, n-C16:0) [cytoplasm] → ADP [cytoplasm] + H+ [cytoplasm] + Phosphate [cytoplasm] + Phosphatidylethanolamine (dihexadecanoyl, n-C16:0) [periplasm]
   Genes: msbA [b0914]
   MetaNetX MNXR102444

15. Phosphatidylethanolamine transport via ABC system (n-C16:1, periplasm)
   ATP [cytoplasm] + H2O [cytoplasm] + Phosphatidylethanolamine (dihexadec-9enoyl, n-C16:1) [cytoplasm] → ADP [cytoplasm] + H+ [cytoplasm] + Phosphate [cytoplasm] + Phosphatidylethanolamine (dihexadec-9enoyl, n-C16:1) [periplasm]
   Genes: msbA [b0914]
   MetaNetX MNXR102445

16. L-proline reversible transport via proton symport (periplasm)
   H+ [periplasm] + L-Proline [periplasm] ⇌ H+ [cytoplasm] + L-Proline [cytoplasm]
   Genes: proP [b4111]
   Rhea 28963, 28964; MetaNetX MNXR103211

17. Na+/Proline-L symporter (periplasm)
   Sodium [periplasm] + L-Proline [periplasm] → Sodium [cytoplasm] + L-Proline [cytoplasm]
   Genes: putP [b1015]
   Rhea 28968, 28969; MetaNetX MNXR103197

18. Succinate transport via proton symport (2 H) (periplasm)
   2 H+ [periplasm] + Succinate [periplasm] → 2 H+ [cytoplasm] + Succinate [cytoplasm]
   Genes: dctA [b3528]
   Rhea 29305, 29306; MetaNetX MNXR104620

19. Succinate transport out via proton antiport (periplasm)
   Succinate [cytoplasm] + H+ [periplasm] → H+ [cytoplasm] + Succinate [periplasm]
   MetaNetX MNXR104623

Subsystem: Transport, Inner Membrane